# Metabolic pathways - Olsenella uli (part 1 of 4)
KEGG pathway ols01100
Organism: Olsenella uli (Prokaryotes > Bacteria > Actinomycetota > Olsenella)
Projected from a reference pathway through KEGG orthologs, so not all of it need apply to this organism.
Class: Pathway map

## Glycolysis (Embden-Meyerhof pathway), glucose => pyruvate (module M00001, complete in this genome)
1) alpha-D-Glucose <=> alpha-D-Glucose 6-phosphate. ATP + alpha-D-Glucose <=> ADP + alpha-D-Glucose 6-phosphate (R01786, EC 2.7.1.2). Catalysed by glucokinase: Olsu_0533, Olsu_1281.
2) alpha-D-Glucose 6-phosphate <=> D-Fructose 6-phosphate (R13199, EC 5.3.1.9). Catalysed by glucose-6-phosphate isomerase: Olsu_1733; glucose-6-phosphate isomerase, archaeal: Olsu_1417.
3) D-Fructose 6-phosphate <=> D-Fructose 1,6-bisphosphate. ATP + D-Fructose 6-phosphate <=> ADP + D-Fructose 1,6-bisphosphate (R00756, EC 2.7.1.11). Catalysed by ATP-dependent phosphofructokinase / diphosphate-dependent phosphofructokinase: Olsu_0493, Olsu_1178.
4) D-Fructose 1,6-bisphosphate <=> Glycerone phosphate + D-Glyceraldehyde 3-phosphate (R01068, EC 4.1.2.13). Catalysed by fructose-bisphosphate aldolase, class II: Olsu_0063, Olsu_0112, Olsu_0672, Olsu_0682.
5) Glycerone phosphate <=> D-Glyceraldehyde 3-phosphate. D-Glyceraldehyde 3-phosphate <=> Glycerone phosphate (R01015, EC 5.3.1.1). Catalysed by triosephosphate isomerase (TIM): Olsu_0106, Olsu_1268.
6) D-Glyceraldehyde 3-phosphate <=> 3-Phospho-D-glyceroyl phosphate. D-Glyceraldehyde 3-phosphate + Orthophosphate + NAD+ <=> 3-Phospho-D-glyceroyl phosphate + NADH + H+ (R01061, EC 1.2.1.12). Catalysed by glyceraldehyde 3-phosphate dehydrogenase (phosphorylating): Olsu_1270.
7) 3-Phospho-D-glyceroyl phosphate <=> 3-Phospho-D-glycerate. ATP + 3-Phospho-D-glycerate <=> ADP + 3-Phospho-D-glyceroyl phosphate (R01512, EC 2.7.2.3). Catalysed by phosphoglycerate kinase: Olsu_1269.
8) 3-Phospho-D-glycerate <=> 2-Phospho-D-glycerate. 2-Phospho-D-glycerate <=> 3-Phospho-D-glycerate (R01518, EC 5.4.2.11). Catalysed by 2,3-bisphosphoglycerate-dependent phosphoglycerate mutase: Olsu_0244.
9) 2-Phospho-D-glycerate <=> Phosphoenolpyruvate. 2-Phospho-D-glycerate <=> Phosphoenolpyruvate + H2O (R00658, EC 4.2.1.11). Catalysed by enolase 1/2/3: Olsu_0361.
10) Phosphoenolpyruvate <=> Pyruvate. ATP + Pyruvate <=> ADP + Phosphoenolpyruvate (R00200, EC 2.7.1.40). Catalysed by pyruvate kinase: Olsu_0549.

## C5 isoprenoid biosynthesis, non-mevalonate pathway (module M00096, complete in this genome)
1) D-Glyceraldehyde 3-phosphate + Pyruvate <=> 1-Deoxy-D-xylulose 5-phosphate. Pyruvate + D-Glyceraldehyde 3-phosphate <=> 1-Deoxy-D-xylulose 5-phosphate + CO2 (R05636, EC 2.2.1.7). Catalysed by 1-deoxy-D-xylulose-5-phosphate synthase: Olsu_0798.
2) 1-Deoxy-D-xylulose 5-phosphate <=> 2-C-Methyl-D-erythritol 4-phosphate. 2-C-Methyl-D-erythritol 4-phosphate + NADP+ <=> 1-Deoxy-D-xylulose 5-phosphate + NADPH + H+ (R05688, EC 1.1.1.267). Catalysed by 1-deoxy-D-xylulose-5-phosphate reductoisomerase: Olsu_0901.
3) 2-C-Methyl-D-erythritol 4-phosphate <=> 4-(Cytidine 5'-diphospho)-2-C-methyl-D-erythritol. 2-C-Methyl-D-erythritol 4-phosphate + CTP <=> 4-(Cytidine 5'-diphospho)-2-C-methyl-D-erythritol + Diphosphate (R05633, EC 2.7.7.60). Catalysed by 2-C-methyl-D-erythritol 4-phosphate cytidylyltransferase: Olsu_1634.
4) 4-(Cytidine 5'-diphospho)-2-C-methyl-D-erythritol <=> 2-Phospho-4-(cytidine 5'-diphospho)-2-C-methyl-D-erythritol. 4-(Cytidine 5'-diphospho)-2-C-methyl-D-erythritol + ATP <=> 2-Phospho-4-(cytidine 5'-diphospho)-2-C-methyl-D-erythritol + ADP (R05634, EC 2.7.1.148). Catalysed by 4-diphosphocytidyl-2-C-methyl-D-erythritol kinase: Olsu_1679.
5) 2-Phospho-4-(cytidine 5'-diphospho)-2-C-methyl-D-erythritol <=> 2-C-Methyl-D-erythritol 2,4-cyclodiphosphate. 2-Phospho-4-(cytidine 5'-diphospho)-2-C-methyl-D-erythritol <=> 2-C-Methyl-D-erythritol 2,4-cyclodiphosphate + CMP (R05637, EC 4.6.1.12). Catalysed by 2-C-methyl-D-erythritol 2,4-cyclodiphosphate synthase: Olsu_1633.
6) 2-C-Methyl-D-erythritol 2,4-cyclodiphosphate <=> 1-Hydroxy-2-methyl-2-butenyl 4-diphosphate. 2-C-Methyl-D-erythritol 2,4-cyclodiphosphate + 2 Reduced ferredoxin <=> 1-Hydroxy-2-methyl-2-butenyl 4-diphosphate + H2O + 2 Oxidized ferredoxin (R08689, EC 1.17.7.1). Catalysed by (E)-4-hydroxy-3-methylbut-2-enyl-diphosphate synthase: Olsu_0903. Alternatively: 1-Hydroxy-2-methyl-2-butenyl 4-diphosphate + H2O + Oxidized flavodoxin <=> 2-C-Methyl-D-erythritol 2,4-cyclodiphosphate + Reduced flavodoxin (R10859, EC 1.17.7.3). Catalysed by (E)-4-hydroxy-3-methylbut-2-enyl-diphosphate synthase: Olsu_0903.
7) 1-Hydroxy-2-methyl-2-butenyl 4-diphosphate <=> Isopentenyl diphosphate. 1-Hydroxy-2-methyl-2-butenyl 4-diphosphate + 2 Reduced ferredoxin + 2 H+ <=> Isopentenyl diphosphate + 2 Oxidized ferredoxin + H2O (R05884, EC 1.17.7.4). Catalysed by 4-hydroxy-3-methylbut-2-en-1-yl diphosphate reductase: Olsu_0917.
8) Isopentenyl diphosphate <=> Dimethylallyl diphosphate (R01123, EC 5.3.3.2). Catalysed by isopentenyl-diphosphate Delta-isomerase: Olsu_1461.

## Gluconeogenesis, oxaloacetate => fructose-6P (module M00003, complete in this genome)
1) Oxaloacetate <=> Phosphoenolpyruvate. ATP + Oxaloacetate <=> ADP + Phosphoenolpyruvate + CO2 (R00341, EC 4.1.1.49). Catalysed by phosphoenolpyruvate carboxykinase (ATP): Olsu_0824.
2) Phosphoenolpyruvate <=> 2-Phospho-D-glycerate. Reaction R00658 (Olsu_0361), as in step 9 of module M00001.
3) 2-Phospho-D-glycerate <=> 3-Phospho-D-glycerate. Reaction R01518 (Olsu_0244), as in step 8 of module M00001.
4) 3-Phospho-D-glycerate <=> 3-Phospho-D-glyceroyl phosphate. Reaction R01512 (Olsu_1269), as in step 7 of module M00001.
5) 3-Phospho-D-glyceroyl phosphate <=> D-Glyceraldehyde 3-phosphate. Reaction R01061 (Olsu_1270), as in step 6 of module M00001.
6) D-Glyceraldehyde 3-phosphate <=> Glycerone phosphate. Reaction R01015 (Olsu_0106, Olsu_1268), as in step 5 of module M00001.
7) Glycerone phosphate + D-Glyceraldehyde 3-phosphate <=> D-Fructose 1,6-bisphosphate. Reaction R01068 (Olsu_0063, Olsu_0112, Olsu_0672, Olsu_0682), as in step 4 of module M00001.
8) D-Fructose 1,6-bisphosphate <=> D-Fructose 6-phosphate. D-Fructose 1,6-bisphosphate + H2O <=> D-Fructose 6-phosphate + Orthophosphate (R00762, EC 3.1.3.11). Catalysed by fructose-1,6-bisphosphatase III: Olsu_1042.

## Citrate cycle, first carbon oxidation, oxaloacetate => 2-oxoglutarate (module M00010, complete in this genome)
1) Oxaloacetate + Acetyl-CoA <=> Citrate. Citrate + CoA <=> Acetyl-CoA + H2O + Oxaloacetate (R00351, EC 2.3.3.1, 2.3.3.5). Catalysed by citrate synthase: Olsu_0573.
2) Citrate <=> Isocitrate. Citrate <=> cis-Aconitate + H2O (R01325, EC 4.2.1.3). Catalysed by aconitate hydratase: Olsu_0853. Then: Isocitrate <=> cis-Aconitate + H2O (R01900, EC 4.2.1.3). Catalysed by aconitate hydratase: Olsu_0853. Alternatively: Citrate <=> Isocitrate (R01324, EC 4.2.1.3). Catalysed by aconitate hydratase: Olsu_0853.
3) Isocitrate <=> 2-Oxoglutarate. Isocitrate + NADP+ <=> Oxalosuccinate + NADPH + H+ (R01899, EC 1.1.1.42). Catalysed by isocitrate dehydrogenase: Olsu_0358. Then: Oxalosuccinate <=> 2-Oxoglutarate + CO2 (R00268, EC 1.1.1.42). Catalysed by isocitrate dehydrogenase: Olsu_0358. Alternatively: Isocitrate + NADP+ <=> 2-Oxoglutarate + CO2 + NADPH + H+ (R00267, EC 1.1.1.42). Catalysed by isocitrate dehydrogenase: Olsu_0358.

## UDP-MurNAc biosynthesis, Fru-6P => UDP-MurNAc (module M00995, complete in this genome)
1) D-Fructose 6-phosphate <=> D-Glucosamine 6-phosphate. L-Glutamine + D-Fructose 6-phosphate <=> L-Glutamate + D-Glucosamine 6-phosphate (R00768, EC 2.6.1.16). Catalysed by glutamine---fructose-6-phosphate transaminase (isomerizing): Olsu_0163.
2) D-Glucosamine 6-phosphate <=> alpha-D-Glucosamine 1-phosphate. alpha-D-Glucosamine 1-phosphate <=> D-Glucosamine 6-phosphate (R02060, EC 5.4.2.10). Catalysed by phosphoglucosamine mutase: Olsu_0162.
3) alpha-D-Glucosamine 1-phosphate <=> N-Acetyl-alpha-D-glucosamine 1-phosphate. Acetyl-CoA + alpha-D-Glucosamine 1-phosphate <=> CoA + N-Acetyl-alpha-D-glucosamine 1-phosphate (R05332, EC 2.3.1.157). Catalysed by bifunctional UDP-N-acetylglucosamine pyrophosphorylase / glucosamine-1-phosphate N-acetyltransferase: Olsu_1565.
4) N-Acetyl-alpha-D-glucosamine 1-phosphate <=> UDP-N-acetyl-alpha-D-glucosamine. UTP + N-Acetyl-alpha-D-glucosamine 1-phosphate <=> Diphosphate + UDP-N-acetyl-alpha-D-glucosamine (R00416, EC 2.7.7.23). Catalysed by bifunctional UDP-N-acetylglucosamine pyrophosphorylase / glucosamine-1-phosphate N-acetyltransferase: Olsu_1565.
5) UDP-N-acetyl-alpha-D-glucosamine <=> UDP-N-acetyl-3-(1-carboxyvinyl)-D-glucosamine. Phosphoenolpyruvate + UDP-N-acetyl-alpha-D-glucosamine <=> UDP-N-acetyl-3-(1-carboxyvinyl)-D-glucosamine + Orthophosphate (R00660, EC 2.5.1.7). Catalysed by UDP-N-acetylglucosamine 1-carboxyvinyltransferase: Olsu_0140.
6) UDP-N-acetyl-3-(1-carboxyvinyl)-D-glucosamine <=> UDP-N-acetylmuramate. UDP-N-acetylmuramate + NAD+ <=> UDP-N-acetyl-3-(1-carboxyvinyl)-D-glucosamine + NADH + H+ (R03191, EC 1.3.1.98). Catalysed by UDP-N-acetylmuramate dehydrogenase: Olsu_1096, Olsu_1554. Alternatively: UDP-N-acetylmuramate + NADP+ <=> UDP-N-acetyl-3-(1-carboxyvinyl)-D-glucosamine + NADPH + H+ (R03192, EC 1.3.1.98). Catalysed by UDP-N-acetylmuramate dehydrogenase: Olsu_1096, Olsu_1554.

## Threonine biosynthesis, aspartate => homoserine => threonine (module M00018, complete in this genome)
1) L-Aspartate <=> 4-Phospho-L-aspartate. ATP + L-Aspartate <=> ADP + 4-Phospho-L-aspartate (R00480, EC 2.7.2.4). Catalysed by aspartate kinase: Olsu_0763.
2) 4-Phospho-L-aspartate <=> L-Aspartate 4-semialdehyde. L-Aspartate 4-semialdehyde + Orthophosphate + NADP+ <=> 4-Phospho-L-aspartate + NADPH + H+ (R02291, EC 1.2.1.11). Catalysed by aspartate-semialdehyde dehydrogenase: Olsu_0764.
3) L-Aspartate 4-semialdehyde <=> L-Homoserine. L-Homoserine + NAD+ <=> L-Aspartate 4-semialdehyde + NADH + H+ (R01773, EC 1.1.1.3). Catalysed by homoserine dehydrogenase: Olsu_0762. Alternatively: L-Homoserine + NADP+ <=> L-Aspartate 4-semialdehyde + NADPH + H+ (R01775, EC 1.1.1.3). Catalysed by homoserine dehydrogenase: Olsu_0762.
4) L-Homoserine <=> O-Phospho-L-homoserine. ATP + L-Homoserine <=> ADP + O-Phospho-L-homoserine (R01771, EC 2.7.1.39). Catalysed by homoserine kinase: Olsu_0760.
5) O-Phospho-L-homoserine <=> L-Threonine. O-Phospho-L-homoserine + H2O <=> L-Threonine + Orthophosphate (R01466, EC 4.2.3.1). Catalysed by threonine synthase: Olsu_0761.

## NAD biosynthesis, aspartate => quinolinate => NAD (module M00115, complete in this genome)
1) L-Aspartate <=> Iminoaspartate. L-Aspartate + Oxygen <=> Iminoaspartate + Hydrogen peroxide (R00481, EC 1.4.3.16). Catalysed by L-aspartate oxidase: Olsu_1387.
2) Iminoaspartate <=> Quinolinate. Quinolinate + 2 H2O + Orthophosphate <=> Iminoaspartate + Glycerone phosphate (R04292, EC 2.5.1.72). Catalysed by quinolinate synthase: Olsu_1388.
3) Quinolinate <=> Nicotinate D-ribonucleotide. Nicotinate D-ribonucleotide + Diphosphate + CO2 <=> Quinolinate + 5-Phospho-alpha-D-ribose 1-diphosphate (R03348, EC 2.4.2.19). Catalysed by nicotinate-nucleotide pyrophosphorylase (carboxylating): Olsu_1386.
4) Nicotinate D-ribonucleotide <=> Deamino-NAD+. ATP + Nicotinate D-ribonucleotide <=> Diphosphate + Deamino-NAD+ (R03005, EC 2.7.7.18). Catalysed by nicotinate-nucleotide adenylyltransferase: Olsu_0869.
5) Deamino-NAD+ <=> NAD+. ATP + Deamino-NAD+ + L-Glutamine + H2O <=> AMP + Diphosphate + NAD+ + L-Glutamate (R00257, EC 6.3.5.1). Catalysed by NAD+ synthase (glutamine-hydrolysing): Olsu_0182, Olsu_0702.

## Pentose phosphate pathway, non-oxidative phase, fructose-6P => ribose-5P (module M00007, complete in this genome)
1) D-Fructose 6-phosphate + D-Glyceraldehyde 3-phosphate <=> D-Erythrose 4-phosphate + D-Xylulose 5-phosphate (R01067, EC 2.2.1.1). Catalysed by transketolase: Olsu_0057, Olsu_0058.
2) D-Erythrose 4-phosphate + D-Fructose 6-phosphate <=> Sedoheptulose 7-phosphate + D-Glyceraldehyde 3-phosphate. Sedoheptulose 7-phosphate + D-Glyceraldehyde 3-phosphate <=> D-Erythrose 4-phosphate + D-Fructose 6-phosphate (R08575, EC 2.2.1.2). Catalysed by transaldolase: Olsu_0148.
3) Sedoheptulose 7-phosphate + D-Glyceraldehyde 3-phosphate <=> D-Ribose 5-phosphate + D-Xylulose 5-phosphate (R01641, EC 2.2.1.1). Catalysed by transketolase: Olsu_0057, Olsu_0058.
4) D-Xylulose 5-phosphate <=> D-Ribulose 5-phosphate. D-Ribulose 5-phosphate <=> D-Xylulose 5-phosphate (R01529, EC 5.1.3.1). Catalysed by ribulose-phosphate 3-epimerase: Olsu_0921.
5) D-Ribulose 5-phosphate <=> D-Ribose 5-phosphate. D-Ribose 5-phosphate <=> D-Ribulose 5-phosphate (R01056, EC 5.3.1.6). Catalysed by ribose 5-phosphate isomerase B: Olsu_0122.

## Coenzyme A biosynthesis, pantothenate => CoA (module M00120, complete in this genome)
1) Pantothenate <=> D-4'-Phosphopantothenate. ATP + Pantothenate <=> ADP + D-4'-Phosphopantothenate (R03018, EC 2.7.1.33). Catalysed by type III pantothenate kinase: Olsu_0103, Olsu_1504.
2) D-4'-Phosphopantothenate <=> (R)-4'-Phosphopantothenoyl-L-cysteine. CTP + D-4'-Phosphopantothenate + L-Cysteine <=> CMP + Diphosphate + (R)-4'-Phosphopantothenoyl-L-cysteine (R04231, EC 6.3.2.5). Catalysed by phosphopantothenoylcysteine decarboxylase / phosphopantothenate---cysteine ligase: Olsu_0924.
3) (R)-4'-Phosphopantothenoyl-L-cysteine <=> Pantetheine 4'-phosphate. (R)-4'-Phosphopantothenoyl-L-cysteine <=> Pantetheine 4'-phosphate + CO2 (R03269, EC 4.1.1.36). Catalysed by phosphopantothenoylcysteine decarboxylase / phosphopantothenate---cysteine ligase: Olsu_0924.
4) Pantetheine 4'-phosphate <=> Dephospho-CoA. ATP + Pantetheine 4'-phosphate <=> Diphosphate + Dephospho-CoA (R03035, EC 2.7.7.3). Catalysed by pantetheine-phosphate adenylyltransferase: Olsu_1062.
5) Dephospho-CoA <=> CoA. ATP + Dephospho-CoA <=> ADP + CoA (R00130, EC 2.7.1.24). Catalysed by dephospho-CoA kinase: Olsu_1316.

## Leucine biosynthesis, 2-oxoisovalerate => 2-oxoisocaproate (module M00432, complete in this genome)
1) 3-Methyl-2-oxobutanoic acid + Acetyl-CoA <=> alpha-Isopropylmalate. alpha-Isopropylmalate + CoA <=> Acetyl-CoA + 3-Methyl-2-oxobutanoic acid + H2O (R01213, EC 2.3.3.13). Catalysed by 2-isopropylmalate synthase: Olsu_1545.
2) alpha-Isopropylmalate => (2R,3S)-3-Isopropylmalate. alpha-Isopropylmalate <=> 2-Isopropylmaleate + H2O (R03968, EC 4.2.1.33). Catalysed by 3-isopropylmalate/(R)-2-methylmalate dehydratase large subunit: Olsu_1544; 3-isopropylmalate/(R)-2-methylmalate dehydratase small subunit: Olsu_1543. Then: (2R,3S)-3-Isopropylmalate <=> 2-Isopropylmaleate + H2O (R04001, EC 4.2.1.33). Catalysed by 3-isopropylmalate/(R)-2-methylmalate dehydratase large subunit: Olsu_1544; 3-isopropylmalate/(R)-2-methylmalate dehydratase small subunit: Olsu_1543.
3) (2R,3S)-3-Isopropylmalate <=> 4-Methyl-2-oxopentanoate. (2R,3S)-3-Isopropylmalate + NAD+ <=> (2S)-2-Isopropyl-3-oxosuccinate + NADH + H+ (R04426, EC 1.1.1.85). Catalysed by 3-isopropylmalate dehydrogenase: Olsu_1542. Then: 4-Methyl-2-oxopentanoate + CO2 <=> (2S)-2-Isopropyl-3-oxosuccinate (R01652). Non-enzymatic.

## dTDP-L-Rha biosynthesis, Glc-1P => dTDP-L-Rha (module M00793, complete in this genome)
1) D-Glucose 1-phosphate <=> dTDP-glucose. dTTP + D-Glucose 1-phosphate <=> Diphosphate + dTDP-glucose (R02328, EC 2.7.7.24). Catalysed by glucose-1-phosphate thymidylyltransferase: Olsu_0598.
2) dTDP-glucose <=> dTDP-4-oxo-6-deoxy-D-glucose. dTDP-glucose <=> dTDP-4-oxo-6-deoxy-D-glucose + H2O (R06513, EC 4.2.1.46). Catalysed by dTDP-glucose 4,6-dehydratase: Olsu_0599.
3) dTDP-4-oxo-6-deoxy-D-glucose <=> dTDP-4-dehydro-beta-L-rhamnose (R06514, EC 5.1.3.13). Catalysed by dTDP-4-dehydrorhamnose 3,5-epimerase/reductase: Olsu_0600.
4) dTDP-4-dehydro-beta-L-rhamnose <=> dTDP-L-rhamnose. dTDP-L-rhamnose + NADP+ <=> dTDP-4-dehydro-beta-L-rhamnose + NADPH + H+ (R02777, EC 1.1.1.133). Catalysed by dTDP-4-dehydrorhamnose 3,5-epimerase/reductase: Olsu_0600.

## Glycogen biosynthesis, glucose-1P => glycogen/starch (module M00854, complete in this genome)
1) D-Glucose 1-phosphate <=> UDP-glucose. UTP + D-Glucose 1-phosphate <=> Diphosphate + UDP-glucose (R00289, EC 2.7.7.9). Catalysed by UTP--glucose-1-phosphate uridylyltransferase: Olsu_0142.
2) UDP-glucose <=> Amylose. Reaction R00292. No gene is listed for this step.
3) From the substrate of step 1: D-Glucose 1-phosphate <=> ADP-glucose. ATP + D-Glucose 1-phosphate <=> Diphosphate + ADP-glucose (R00948, EC 2.7.7.27). Catalysed by glucose-1-phosphate adenylyltransferase: Olsu_1707, Olsu_1708.
4) ADP-glucose <=> Amylose. ADP-glucose + Amylose <=> ADP + Amylose (R02421, EC 2.4.1.21). Catalysed by starch synthase: Olsu_1706.
5) Amylose <=> Starch (R02110, EC 2.4.1.18). Catalysed by 1,4-alpha-glucan branching enzyme: Olsu_1710.

## C10-C20 isoprenoid biosynthesis, bacteria (module M00364, complete in this genome)
1) Dimethylallyl diphosphate + Isopentenyl diphosphate <=> Geranyl diphosphate. Dimethylallyl diphosphate + Isopentenyl diphosphate <=> Diphosphate + Geranyl diphosphate (R01658, EC 2.5.1.1). Catalysed by geranylgeranyl diphosphate synthase, type I: geranylgeranyl-diphosphate synthase (Olsu_1562).
2) Geranyl diphosphate + Isopentenyl diphosphate <=> trans,trans-Farnesyl diphosphate. Geranyl diphosphate + Isopentenyl diphosphate <=> Diphosphate + trans,trans-Farnesyl diphosphate (R02003, EC 2.5.1.10). Catalysed by geranylgeranyl diphosphate synthase, type I: geranylgeranyl-diphosphate synthase.
3) trans,trans-Farnesyl diphosphate + Isopentenyl diphosphate <=> Geranylgeranyl diphosphate. trans,trans-Farnesyl diphosphate + Isopentenyl diphosphate <=> Diphosphate + Geranylgeranyl diphosphate (R02061, EC 2.5.1.29). Catalysed by geranylgeranyl diphosphate synthase, type I: geranylgeranyl-diphosphate synthase.

## Proline biosynthesis, glutamate => proline (module M00015, complete in this genome)
1) L-Glutamate <=> L-Glutamyl 5-phosphate. ATP + L-Glutamate <=> ADP + L-Glutamyl 5-phosphate (R00239, EC 2.7.2.11). Catalysed by glutamate 5-kinase: Olsu_0868.
2) L-Glutamyl 5-phosphate <=> L-Glutamate 5-semialdehyde. L-Glutamate 5-semialdehyde + Orthophosphate + NADP+ <=> L-Glutamyl 5-phosphate + NADPH + H+ (R03313, EC 1.2.1.41). Catalysed by glutamate-5-semialdehyde dehydrogenase: Olsu_0368.
3) L-Glutamate 5-semialdehyde <=> (S)-1-Pyrroline-5-carboxylate. L-Glutamate 5-semialdehyde <=> (S)-1-Pyrroline-5-carboxylate + H2O (R03314). Non-enzymatic.
4) (S)-1-Pyrroline-5-carboxylate <=> L-Proline. L-Proline + NADP+ <=> (S)-1-Pyrroline-5-carboxylate + NADPH + H+ (R01251, EC 1.5.1.2). Catalysed by pyrroline-5-carboxylate reductase: Olsu_1090.

## Arginine biosynthesis, ornithine => arginine (module M00844, complete in this genome)
1) Carbamoyl phosphate + L-Ornithine <=> L-Citrulline. Carbamoyl phosphate + L-Ornithine <=> Orthophosphate + L-Citrulline (R01398, EC 2.1.3.3). Catalysed by ornithine carbamoyltransferase: Olsu_0837.
2) L-Citrulline + L-Aspartate <=> N-(L-Arginino)succinate. ATP + L-Citrulline + L-Aspartate <=> AMP + Diphosphate + N-(L-Arginino)succinate (R01954, EC 6.3.4.5). Catalysed by argininosuccinate synthase: Olsu_1767.
3) N-(L-Arginino)succinate <=> L-Arginine + Fumarate. N-(L-Arginino)succinate <=> Fumarate + L-Arginine (R01086, EC 4.3.2.1). Catalysed by argininosuccinate lyase: Olsu_1766.

## Cysteine biosynthesis, serine => cysteine (module M00021, complete in this genome)
1) L-Serine <=> O-Acetyl-L-serine. L-Serine + Acetyl-CoA <=> O-Acetyl-L-serine + CoA (R00586, EC 2.3.1.30). Catalysed by serine O-acetyltransferase: Olsu_1176.
2) O-Acetyl-L-serine + Hydrogen sulfide <=> L-Cysteine. O-Acetyl-L-serine + Hydrogen sulfide <=> L-Cysteine + Acetate (R00897, EC 2.5.1.47). Catalysed by cysteine synthase: Olsu_1177.

## Phosphate acetyltransferase-acetate kinase pathway, acetyl-CoA => acetate (module M00579, complete in this genome)
1) Acetyl-CoA <=> Acetyl phosphate. Acetyl-CoA + Orthophosphate <=> CoA + Acetyl phosphate (R00230, EC 2.3.1.8). Catalysed by phosphate acetyltransferase: Olsu_0526, Olsu_0827, Olsu_1014; putative phosphotransacetylase: Olsu_0312.
2) Acetyl phosphate <=> Acetate. ATP + Acetate <=> ADP + Acetyl phosphate (R00315, EC 2.7.2.1). Catalysed by acetate kinase: Olsu_0816.

## UDP-Galf biosynthesis, UDP-Glc => UDP-Galf (module M01004, complete in this genome)
1) UDP-glucose <=> UDP-alpha-D-galactose (R00291, EC 5.1.3.2). Catalysed by UDP-glucose 4-epimerase: Olsu_1561.
2) UDP-alpha-D-galactose <=> UDP-alpha-D-galactofuranose (R00505, EC 5.4.99.9). Catalysed by UDP-galactopyranose mutase: Olsu_0828.

## De novo purine biosynthesis, PRPP + glutamine => IMP (module M00048, partly present)
1) 5-Phospho-alpha-D-ribose 1-diphosphate + L-Glutamine <=> 5-Phosphoribosylamine. 5-Phosphoribosylamine + Diphosphate + L-Glutamate <=> L-Glutamine + 5-Phospho-alpha-D-ribose 1-diphosphate + H2O (R01072, EC 2.4.2.14). Catalysed by amidophosphoribosyltransferase: Olsu_0036.
2) 5-Phosphoribosylamine <=> 5'-Phosphoribosylglycinamide. ATP + 5-Phosphoribosylamine + Glycine <=> ADP + Orthophosphate + 5'-Phosphoribosylglycinamide (R04144, EC 6.3.4.13). Catalysed by phosphoribosylamine---glycine ligase: Olsu_0030.
3) 5'-Phosphoribosylglycinamide <=> 5'-Phosphoribosyl-N-formylglycinamide. 10-Formyltetrahydrofolate + 5'-Phosphoribosylglycinamide <=> Tetrahydrofolate + 5'-Phosphoribosyl-N-formylglycinamide (R04325, EC 2.1.2.2). Catalysed by phosphoribosylglycinamide formyltransferase 1: Olsu_0038.
4) 5'-Phosphoribosyl-N-formylglycinamide <=> 2-(Formamido)-N1-(5'-phosphoribosyl)acetamidine. ATP + 5'-Phosphoribosyl-N-formylglycinamide + L-Glutamine + H2O <=> ADP + Orthophosphate + 2-(Formamido)-N1-(5'-phosphoribosyl)acetamidine + L-Glutamate (R04463, EC 6.3.5.3). Catalysed by phosphoribosylformylglycinamidine synthase: Olsu_1559.
5) 2-(Formamido)-N1-(5'-phosphoribosyl)acetamidine <=> Aminoimidazole ribotide. ATP + 2-(Formamido)-N1-(5'-phosphoribosyl)acetamidine <=> ADP + Orthophosphate + Aminoimidazole ribotide (R04208, EC 6.3.3.1). Catalysed by phosphoribosylformylglycinamidine cyclo-ligase: Olsu_0037.
6) Aminoimidazole ribotide <=> 5-Carboxyamino-1-(5-phospho-D-ribosyl)imidazole. Reaction R07404. No gene is listed for this step.
7) 5-Carboxyamino-1-(5-phospho-D-ribosyl)imidazole <=> 1-(5-Phospho-D-ribosyl)-5-amino-4-imidazolecarboxylate (R07405, EC 5.4.99.18). Catalysed by 5-(carboxyamino)imidazole ribonucleotide mutase: Olsu_0034.
8) 1-(5-Phospho-D-ribosyl)-5-amino-4-imidazolecarboxylate <=> 1-(5'-Phosphoribosyl)-5-amino-4-(N-succinocarboxamide)-imidazole. ATP + 1-(5-Phospho-D-ribosyl)-5-amino-4-imidazolecarboxylate + L-Aspartate <=> ADP + Orthophosphate + 1-(5'-Phosphoribosyl)-5-amino-4-(N-succinocarboxamide)-imidazole (R04591, EC 6.3.2.6). Catalysed by phosphoribosylaminoimidazole-succinocarboxamide synthase: Olsu_1760.
9) 1-(5'-Phosphoribosyl)-5-amino-4-(N-succinocarboxamide)-imidazole <=> 1-(5'-Phosphoribosyl)-5-amino-4-imidazolecarboxamide. 1-(5'-Phosphoribosyl)-5-amino-4-(N-succinocarboxamide)-imidazole <=> Fumarate + 1-(5'-Phosphoribosyl)-5-amino-4-imidazolecarboxamide (R04559, EC 4.3.2.2). Catalysed by adenylosuccinate lyase: Olsu_1764.
10) 1-(5'-Phosphoribosyl)-5-amino-4-imidazolecarboxamide <=> 1-(5'-Phosphoribosyl)-5-formamido-4-imidazolecarboxamide. 10-Formyltetrahydrofolate + 1-(5'-Phosphoribosyl)-5-amino-4-imidazolecarboxamide <=> Tetrahydrofolate + 1-(5'-Phosphoribosyl)-5-formamido-4-imidazolecarboxamide (R04560, EC 2.1.2.3). Catalysed by phosphoribosylaminoimidazolecarboxamide formyltransferase / IMP cyclohydrolase: Olsu_0338.
11) 1-(5'-Phosphoribosyl)-5-formamido-4-imidazolecarboxamide <=> IMP. IMP + H2O <=> 1-(5'-Phosphoribosyl)-5-formamido-4-imidazolecarboxamide (R01127, EC 3.5.4.10). Catalysed by phosphoribosylaminoimidazolecarboxamide formyltransferase / IMP cyclohydrolase: Olsu_0338; IMP cyclohydrolase: Olsu_0339.

## Tetrahydrofolate biosynthesis, GTP => THF (module M00126, partly present)
1) GTP <=> Formamidopyrimidine nucleoside triphosphate. GTP + H2O <=> Formamidopyrimidine nucleoside triphosphate (R00428, EC 3.5.4.16). Catalysed by GTP cyclohydrolase IA: Olsu_0100.
2) Formamidopyrimidine nucleoside triphosphate <=> 2,5-Diaminopyrimidine nucleoside triphosphate. Formamidopyrimidine nucleoside triphosphate + H2O <=> 2,5-Diaminopyrimidine nucleoside triphosphate + Formate (R05046, EC 3.5.4.16). Catalysed by GTP cyclohydrolase IA: Olsu_0100.
3) 2,5-Diaminopyrimidine nucleoside triphosphate <=> 2,5-Diamino-6-(5'-triphosphoryl-3',4'-trihydroxy-2'-oxopentyl)-amino-4-oxopyrimidine (R05048, EC 3.5.4.16). Catalysed by GTP cyclohydrolase IA: Olsu_0100.
4) 2,5-Diamino-6-(5'-triphosphoryl-3',4'-trihydroxy-2'-oxopentyl)-amino-4-oxopyrimidine <=> 7,8-Dihydroneopterin 3'-triphosphate. 7,8-Dihydroneopterin 3'-triphosphate + H2O <=> 2,5-Diamino-6-(5'-triphosphoryl-3',4'-trihydroxy-2'-oxopentyl)-amino-4-oxopyrimidine (R04639, EC 3.5.4.16). Catalysed by GTP cyclohydrolase IA: Olsu_0100.
5) 7,8-Dihydroneopterin 3'-triphosphate <=> Dihydroneopterin phosphate. Reaction R04638. No gene is listed for this step.
6) Dihydroneopterin phosphate <=> 7,8-Dihydroneopterin. Reaction R04621. No gene is listed for this step.
7) 7,8-Dihydroneopterin <=> 6-(Hydroxymethyl)-7,8-dihydropterin. Reaction R03504. No gene is listed for this step.
8) 6-(Hydroxymethyl)-7,8-dihydropterin <=> 6-Hydroxymethyl-7,8-dihydropterin diphosphate. Reaction R03503. No gene is listed for this step.
9) From the product of step 7: 6-(Hydroxymethyl)-7,8-dihydropterin <=> Dihydropteroate. 6-(Hydroxymethyl)-7,8-dihydropterin + 4-Aminobenzoate <=> Dihydropteroate + H2O (R03066, EC 2.5.1.15). Catalysed by dihydropteroate synthase: Olsu_0101.
10) From the product of step 8: 6-Hydroxymethyl-7,8-dihydropterin diphosphate <=> Dihydropteroate. 6-Hydroxymethyl-7,8-dihydropterin diphosphate + 4-Aminobenzoate <=> Diphosphate + Dihydropteroate (R03067, EC 2.5.1.15). Catalysed by dihydropteroate synthase: Olsu_0101.
11) Dihydropteroate <=> Dihydrofolate. ATP + Dihydropteroate + L-Glutamate <=> ADP + Orthophosphate + Dihydrofolate (R02237, EC 6.3.2.12, 6.3.2.17). Catalysed by dihydrofolate synthase / folylpolyglutamate synthase: Olsu_0794.
12) Dihydrofolate <=> Tetrahydrofolate. Tetrahydrofolate + NAD+ <=> Dihydrofolate + NADH + H+ (R00936, EC 1.5.1.3). Catalysed by dihydrofolate reductase: Olsu_0804. Alternatively: Tetrahydrofolate + NADP+ <=> Dihydrofolate + NADPH + H+ (R00939, EC 1.5.1.3). Catalysed by dihydrofolate reductase: Olsu_0804.

## Histidine biosynthesis, PRPP => histidine (module M00026, partly present)
1) 5-Phospho-alpha-D-ribose 1-diphosphate <=> 1-(5-Phospho-D-ribosyl)-ATP. 1-(5-Phospho-D-ribosyl)-ATP + Diphosphate <=> ATP + 5-Phospho-alpha-D-ribose 1-diphosphate (R01071, EC 2.4.2.17). Catalysed by ATP phosphoribosyltransferase: Olsu_1301.
2) 1-(5-Phospho-D-ribosyl)-ATP <=> Phosphoribosyl-AMP. Reaction R04035. No gene is listed for this step.
3) Phosphoribosyl-AMP <=> 5-(5-Phospho-D-ribosylaminoformimino)-1-(5-phosphoribosyl)-imidazole-4-carboxamide. Phosphoribosyl-AMP + H2O <=> 5-(5-Phospho-D-ribosylaminoformimino)-1-(5-phosphoribosyl)-imidazole-4-carboxamide (R04037, EC 3.5.4.19). Catalysed by phosphoribosyl-AMP cyclohydrolase: Olsu_1292.
4) 5-(5-Phospho-D-ribosylaminoformimino)-1-(5-phosphoribosyl)-imidazole-4-carboxamide <=> N-(5'-Phospho-D-1'-ribulosylformimino)-5-amino-1-(5''-phospho-D-ribosyl)-4-imidazolecarboxamide (R04640, EC 5.3.1.16). Catalysed by phosphoribosylformimino-5-aminoimidazole carboxamide ribotide isomerase: Olsu_1296.
5) N-(5'-Phospho-D-1'-ribulosylformimino)-5-amino-1-(5''-phospho-D-ribosyl)-4-imidazolecarboxamide <=> D-erythro-1-(Imidazol-4-yl)glycerol 3-phosphate. N-(5'-Phospho-D-1'-ribulosylformimino)-5-amino-1-(5''-phospho-D-ribosyl)-4-imidazolecarboxamide + L-Glutamine <=> D-erythro-1-(Imidazol-4-yl)glycerol 3-phosphate + 1-(5'-Phosphoribosyl)-5-amino-4-imidazolecarboxamide + L-Glutamate (R04558, EC 4.3.2.10). Catalysed by imidazole glycerol-phosphate synthase subunit HisF: Olsu_1295; imidazole glycerol-phosphate synthase subunit HisH: Olsu_1297.
